Bacteroides sp. 9_1_42FAA (cgj-tang/MAMBO_MCMC_run): Glycerophospholipid metabolism
Organism: Bacteroides sp.
97 reactions and 12 genes.
The model file names no subsystems; reactions are grouped by the subsystem or pathway that their identifiers have in BiGG, VMH, KEGG or MetaCyc, so a group may be only a fragment of its pathway.

- 1-acyl-sn-glycerol 3-phosphate(2-) + Dodecanoyl-ACP (n-C12:0ACP) → acyl carrier protein + 1,2-didodecanoyl-sn-glycerol 3-phosphate in the cytosol. 1-tetradecanoyl-sn-glycerol 3-phosphate O-acyltransferase (n-C12:0) (EC 2.3.1.51), encoded by 0000000.0.peg.2435 [g39] or 0000000.0.peg.866 [g40].
- 2-methylbutanoyl-CoA(4-) + acyl carrier protein ⇌ 2-methylbutanoyl-ACP,2-methylbutyryl-ACP + Coenzyme A in the cytosol. 2-methylbutanoyl-CoA[acyl-carrier-protein] transferase (EC 2.3.1.180), encoded by 0000000.0.peg.266 [g5].
- 14-methyl-hexa-decanoyl-ACP + Coenzyme A ⇌ acyl carrier protein + fa12coa,Anteiso-C17:0 CoA Anteisoheptadecanoyl-CoA in the cytosol. 14-methyl-hexa-decanoyl-ACP[acyl-carrier-protein] transferase (EC 2.3.1.180), encoded by 0000000.0.peg.266 [g5].
- 12-methyl-tetra-decanoyl-ACP + Coenzyme A ⇌ acyl carrier protein + fa4coa,Anteiso-C15:0 CoA Anteisopentadecanoyl-CoA in the cytosol. 12-methyl-tetra-decanoyl-ACP[acyl-carrier-protein] transferase (EC 2.3.1.180), encoded by 0000000.0.peg.266 [g5].
- acyl carrier protein + isobutyryl-CoA(4-) ⇌ 2-methylpropionyl-ACP,isobutyryl-ACP + Coenzyme A in the cytosol. 2-methylpropionyl-CoA[acyl-carrier-protein] transferase (EC 2.3.1.180), encoded by 0000000.0.peg.266 [g5].
- 14-methyl-pentadecanoyl-ACP + Coenzyme A ⇌ acyl carrier protein + fa6coa,Iso-C16:0 CoA Isohexadecanoyl-CoA in the cytosol. 14-methyl-pentadecanoyl-ACP[acyl-carrier-protein] transferase (EC 2.3.1.180), encoded by 0000000.0.peg.266 [g5].
- 15-methyl-hexa-decanoyl-ACP + Coenzyme A ⇌ acyl carrier protein + fa11coa, Iso-C17:0 CoA Isoheptadecanoyl-CoA in the cytosol. 15-methyl-hexa-decanoyl-ACP[acyl-carrier-protein] transferase (EC 2.3.1.180), encoded by 0000000.0.peg.266 [g5].
- 13-methyl-tetra-decanoyl-ACP + Coenzyme A ⇌ acyl carrier protein + fa3coa,Iso-C15:0 CoA Isopentadecanoyl-CoA in the cytosol. 13-methyl-tetra-decanoyl-ACP[acyl-carrier-protein] transferase (EC 2.3.1.180), encoded by 0000000.0.peg.266 [g5].
- 12-methyl-tridecanoyl-ACP + Coenzyme A ⇌ acyl carrier protein + fa1coa,Iso-C14:0 CoA Isotetradecanoyl-CoA in the cytosol. 12-methyl-tridecanoyl-ACP[acyl-carrier-protein] transferase (EC 2.3.1.180), encoded by 0000000.0.peg.266 [g5].
- acyl carrier protein + Isovaleryl-CoA ⇌ 3-methylbutanoyl-ACP,isovaleryl-ACP + Coenzyme A in the cytosol. 3-methylbutanoyl-CoA[acyl-carrier-protein] transferase (EC 2.3.1.180), encoded by 0000000.0.peg.266 [g5].
- Coenzyme A + Palmitoyl-ACP (n-C16:0ACP) ⇌ acyl carrier protein + Palmitoyl-CoA (n-C16:0CoA) in the cytosol. hexadecanoyl-ACP[acyl-carrier-protein] transferase (EC 2.3.1.180), encoded by 0000000.0.peg.266 [g5].
- Coenzyme A + Octadecanoyl-ACP (n-C18:0ACP) ⇌ acyl carrier protein + Stearoyl-CoA (n-C18:0CoA) in the cytosol. stearyl-ACP[acyl-carrier-protein] transferase (EC 2.3.1.180), encoded by 0000000.0.peg.266 [g5].
- Coenzyme A + Myristoyl-ACP (n-C14:0ACP) ⇌ acyl carrier protein + Tetradecanoyl-CoA (n-C14:0CoA) in the cytosol. tetradecanoyl-ACP[acyl-carrier-protein] transferase (EC 2.3.1.180), encoded by 0000000.0.peg.266 [g5].
- 1-tetradecanoyl-sn-glycerol 3-phosphate + Tetradecanoyl-CoA (n-C14:0CoA) → Coenzyme A + 1,2-ditetradecanoyl-sn-glycerol 3-phosphate in the cytosol. myristoyl-1-acylglycerol-3-phosphate O-acyltransferase (EC 2.3.1.51), encoded by 0000000.0.peg.2435 [g39] or 0000000.0.peg.866 [g40].
- CTP + proton + 1,2-ditetradecanoyl-sn-glycerol 3-phosphate → CDP-1,2-ditetradecanoylglycerol + Diphosphate in the cytosol. CDP-diacylglycerol synthetase (n-C14:0) (EC 2.7.7.41), encoded by 0000000.0.peg.3843 [g216].
- CDP-1,2-ditetradecanoylglycerol + L-serine → CMP + proton + phosphatidylserine (ditetradecanoyl, n-C14:0) in the cytosol. Phosphatidylserine syntase (n-C14:0) (EC 2.7.8.8), encoded by 0000000.0.peg.3891 [g614].
- proton + phosphatidylserine (ditetradecanoyl, n-C14:0) → carbon dioxide + phosphatidylethanolamine (ditetradecanoyl, n-C14:0) in the cytosol. Phosphatidylserine decarboxylase (n-C14:0) (EC 4.1.1.65), encoded by 0000000.0.peg.3890 [g609].
- 1-octadecanoyl-sn-glycerol 3-phosphate + Stearoyl-CoA (n-C18:0CoA) → Coenzyme A + 1,2-dioctadecanoyl-sn-glycerol 3-phosphate in the cytosol. stearoyl-1-acylglycerol-3-phosphate O-acyltransferase (EC 2.3.1.51), encoded by 0000000.0.peg.2435 [g39] or 0000000.0.peg.866 [g40].
- CTP + proton + 1,2-dioctadecanoyl-sn-glycerol 3-phosphate → CDP-1,2-dioctadecanoylglycerol + Diphosphate in the cytosol. CDP-diacylglycerol synthetase (n-C18:0) (EC 2.7.7.41), encoded by 0000000.0.peg.3843 [g216].
- CDP-1,2-dioctadecanoylglycerol + L-serine → CMP + proton + phosphatidylserine (dioctadecanoyl, n-C18:0) in the cytosol. Phosphatidylserine syntase (n-C18:0) (EC 2.7.8.8), encoded by 0000000.0.peg.3891 [g614].
- proton + phosphatidylserine (dioctadecanoyl, n-C18:0) → carbon dioxide + phosphatidylethanolamine (dioctadecanoyl, n-C18:0) in the cytosol. Phosphatidylserine decarboxylase (n-C18:0) (EC 4.1.1.65), encoded by 0000000.0.peg.3890 [g609].
- Water + 1,2-dioctadecanoyl-sn-glycerol 3-phosphate → 1,2-Diacyl-sn-glycerol (dioctadecanoyl, n-C18:0) + hydrogenphosphate in the cytosol. Phosphatidate phosphatase (n-C18:0) (EC 3.1.3.4), no gene assigned.
- 1,2-Diacyl-sn-glycerol (dioctadecanoyl, n-C18:0) + ATP → ADP + proton + 1,2-dioctadecanoyl-sn-glycerol 3-phosphate in the cytosol. diacylglycerol kinase (n-C18:0) (EC 2.7.1.107), encoded by 0000000.0.peg.1436 [g212].
- 1-hexadecanoyl-sn-glycerol 3-phosphate + Palmitoyl-CoA (n-C16:0CoA) → Coenzyme A + 1,2-dihexadecanoyl-sn-glycerol 3-phosphate in the cytosol. palmitoyl-1-acylglycerol-3-phosphate O-acyltransferase (EC 2.3.1.51), encoded by 0000000.0.peg.2435 [g39] or 0000000.0.peg.866 [g40].
- CTP + proton + 1,2-dihexadecanoyl-sn-glycerol 3-phosphate → CDP-1,2-dihexadecanoylglycerol + Diphosphate in the cytosol. CDP-diacylglycerol synthetase (n-C16:0) (EC 2.7.7.41), encoded by 0000000.0.peg.3843 [g216].
- CDP-1,2-dihexadecanoylglycerol + L-serine → CMP + proton + phosphatidylserine (dihexadecanoyl, n-C16:0) in the cytosol. Phosphatidylserine syntase (n-C16:0) (EC 2.7.8.8), encoded by 0000000.0.peg.3891 [g614].
- proton + phosphatidylserine (dihexadecanoyl, n-C16:0) → carbon dioxide + phosphatidylethanolamine (dihexadecanoyl, n-C16:0) in the cytosol. Phosphatidylserine decarboxylase (n-C16:0) (EC 4.1.1.65), encoded by 0000000.0.peg.3890 [g609].
- 1-isotetradecanoyl-sn-glycerol 3-phosphate (12-methyl-tridecanoyl, iso-C14) + fa1coa,Iso-C14:0 CoA Isotetradecanoyl-CoA → Coenzyme A + proton + 1,2-diisotetradecanoyl-sn-glycerol 3-phosphate (12-methyl-tridecanoyl, iso-C14) in the cytosol. isotetradecanoyl-1-acylglycerol-3-phosphate O-acyltransferase (EC 2.3.1.51), encoded by 0000000.0.peg.2435 [g39] or 0000000.0.peg.866 [g40].
- CTP + proton + 1,2-diisotetradecanoyl-sn-glycerol 3-phosphate (12-methyl-tridecanoyl, iso-C14) → CDP-1,2-diisotetradecanoylglycerol (12-methyl-tridecanoyl, iso-C14) + Diphosphate in the cytosol. isotetradecanoyl-phosphatidate cytidylyltransferase (EC 2.7.7.41), encoded by 0000000.0.peg.3843 [g216].
- CDP-1,2-diisotetradecanoylglycerol (12-methyl-tridecanoyl, iso-C14) + L-serine → CMP + proton + Phosphatidylserine (12-methyl-tridecanoyl, iso-C14) in the cytosol. isotetradecanoyl-CDPdiacylglycerol-serine O-phosphatidyltransferase (EC 2.7.8.8), encoded by 0000000.0.peg.3891 [g614].
- proton + Phosphatidylserine (12-methyl-tridecanoyl, iso-C14) → carbon dioxide + Phosphatidylethanolamine (12-methyl-tridecanoyl, iso-C14) in the cytosol. isotetradecanoyl-phosphatidylserine decarboxylase (EC 4.1.1.65), encoded by 0000000.0.peg.3890 [g609].
- 1-isopentadecanoyl-sn-glycerol 3-phosphate (13-methyl-tetradecanoyl, iso-C15) + fa3coa,Iso-C15:0 CoA Isopentadecanoyl-CoA → Coenzyme A + proton + 1,2-diisopentadecanoyl-sn-glycerol 3-phosphate (13-methyl-tetradecanoyl, iso-C15) in the cytosol. isopentadecanoyl-1-acylglycerol-3-phosphate O-acyltransferase (EC 2.3.1.51), encoded by 0000000.0.peg.2435 [g39] or 0000000.0.peg.866 [g40].
- CTP + proton + 1,2-diisopentadecanoyl-sn-glycerol 3-phosphate (13-methyl-tetradecanoyl, iso-C15) → CDP-1,2-diisopentadecanoylglycerol (13-methyl-tetradecanoyl, iso-C15) + Diphosphate in the cytosol. isopentadecanoyl-phosphatidate cytidylyltransferase (EC 2.7.7.41), encoded by 0000000.0.peg.3843 [g216].
- CDP-1,2-diisopentadecanoylglycerol (13-methyl-tetradecanoyl, iso-C15) + L-serine → CMP + proton + Phosphatidylserine (13-methyl-tetradecanoyl, iso-C15) in the cytosol. isopentadecanoyl-CDPdiacylglycerol-serine O-phosphatidyltransferase (EC 2.7.8.8), encoded by 0000000.0.peg.3891 [g614].
- proton + Phosphatidylserine (13-methyl-tetradecanoyl, iso-C15) → carbon dioxide + Phosphatidylethanolamine (13-methyl-tetradecanoyl, iso-C15) in the cytosol. isopentadecanoyl-phosphatidylserine decarboxylase (EC 4.1.1.65), encoded by 0000000.0.peg.3890 [g609].
- 1-isoheptadecanoyl-sn-glycerol 3-phosphate (15-methyl-hexadecanoyl, iso-C17) + fa11coa, Iso-C17:0 CoA Isoheptadecanoyl-CoA → Coenzyme A + 1,2-diisoheptadecanoyl-sn-glycerol 3-phosphate (15-methyl-hexadecanoyl, iso-C17) in the cytosol. isoheptadecanoyl-1-acylglycerol-3-phosphate O-acyltransferase (EC 2.3.1.51), encoded by 0000000.0.peg.2435 [g39] or 0000000.0.peg.866 [g40].
- CTP + proton + 1,2-diisoheptadecanoyl-sn-glycerol 3-phosphate (15-methyl-hexadecanoyl, iso-C17) → CDP-1,2-diisoheptadecanoylglycerol (15-methyl-hexadecanoyl, iso-C17) + Diphosphate in the cytosol. isoheptadecanoyl-phosphatidate cytidylyltransferase (EC 2.7.7.41), encoded by 0000000.0.peg.3843 [g216].
- CDP-1,2-diisoheptadecanoylglycerol (15-methyl-hexadecanoyl, iso-C17) + L-serine → CMP + proton + Phosphatidylserine (15-methyl-hexadecanoyl, iso-C17) in the cytosol. isoheptadecanoyl-CDPdiacylglycerol-serine O-phosphatidyltransferase (EC 2.7.8.8), encoded by 0000000.0.peg.3891 [g614].
- proton + Phosphatidylserine (15-methyl-hexadecanoyl, iso-C17) → carbon dioxide + Phosphatidylethanolamine (15-methyl-hexadecanoyl, iso-C17) in the cytosol. isoheptadecanoyl-phosphatidylserine decarboxylase (EC 4.1.1.65), encoded by 0000000.0.peg.3890 [g609].
- Water + 1,2-diisoheptadecanoyl-sn-glycerol 3-phosphate (15-methyl-hexadecanoyl, iso-C17) → 1,2-Diisoheptadecanoyl-sn-glycerol + hydrogenphosphate in the cytosol. isoheptadecanoyl-phosphatidic acid phosphatase (EC 3.1.3.4), no gene assigned.
- 1,2-Diisoheptadecanoyl-sn-glycerol + ATP → ADP + proton + 1,2-diisoheptadecanoyl-sn-glycerol 3-phosphate (15-methyl-hexadecanoyl, iso-C17) in the cytosol. isoheptadecanoyl-Diacylglycerol kinase (EC 2.7.1.107), encoded by 0000000.0.peg.1436 [g212].
- 1-isohexadecanoyl-sn-glycerol 3-phosphate (14-methyl-pentadecanoyl, iso-C16) + fa6coa,Iso-C16:0 CoA Isohexadecanoyl-CoA → Coenzyme A + proton + 1,2-diisohexadecanoyl-sn-glycerol 3-phosphate (14-methyl-pentadecanoyl, iso-C16) in the cytosol. isohexadecanoyl-1-acylglycerol-3-phosphate O-acyltransferase (EC 2.3.1.51), encoded by 0000000.0.peg.2435 [g39] or 0000000.0.peg.866 [g40].
- CTP + proton + 1,2-diisohexadecanoyl-sn-glycerol 3-phosphate (14-methyl-pentadecanoyl, iso-C16) → CDP-1,2-diisohexadecanoylglycerol (14-methyl-pentadecanoyl, iso-C16) + Diphosphate in the cytosol. isohexadecanoyl-phosphatidate cytidylyltransferase (EC 2.7.7.41), encoded by 0000000.0.peg.3843 [g216].
- CDP-1,2-diisohexadecanoylglycerol (14-methyl-pentadecanoyl, iso-C16) + L-serine → CMP + proton + Phosphatidylserine (14-methyl-pentadecanoyl, iso-C16) in the cytosol. isohexadecanoyl-CDPdiacylglycerol-serine O-phosphatidyltransferase (EC 2.7.8.8), encoded by 0000000.0.peg.3891 [g614].
- proton + Phosphatidylserine (14-methyl-pentadecanoyl, iso-C16) → carbon dioxide + Phosphatidylethanolamine (14-methyl-pentadecanoyl, iso-C16) in the cytosol. isohexadecanoyl-phosphatidylserine decarboxylase (EC 4.1.1.65), encoded by 0000000.0.peg.3890 [g609].
- 1-anteisopentadecanoyl-sn-glycerol 3-phosphate (12-methyl-tetradecanoyl, anteiso-C15) + fa4coa,Anteiso-C15:0 CoA Anteisopentadecanoyl-CoA → Coenzyme A + proton + 1,2-dianteisopentadecanoyl-sn-glycerol 3-phosphate (12-methyl-tetradecanoyl, anteiso-C15) in the cytosol. anteisopentadecanoyl-1-acylglycerol-3-phosphate O-acyltransferase (EC 2.3.1.51), encoded by 0000000.0.peg.2435 [g39] or 0000000.0.peg.866 [g40].
- CTP + proton + 1,2-dianteisopentadecanoyl-sn-glycerol 3-phosphate (12-methyl-tetradecanoyl, anteiso-C15) → CDP-1,2-dianteisopentadecanoylglycerol (12-methyl-tetradecanoyl, anteiso-C15) + Diphosphate in the cytosol. anteisopentadecanoyl-phosphatidate cytidylyltransferase (EC 2.7.7.41), encoded by 0000000.0.peg.3843 [g216].
- CDP-1,2-dianteisopentadecanoylglycerol (12-methyl-tetradecanoyl, anteiso-C15) + L-serine → CMP + proton + Phosphatidylserine (12-methyl-tetradecanoyl, anteiso-C15) in the cytosol. anteisopentadecanoyl-CDPdiacylglycerol-serine O-phosphatidyltransferase (EC 2.7.8.8), encoded by 0000000.0.peg.3891 [g614].
- proton + Phosphatidylserine (12-methyl-tetradecanoyl, anteiso-C15) → carbon dioxide + Phosphatidylethanolamine (12-methyl-tetradecanoyl, anteiso-C15) in the cytosol. anteisopentadecanoyl-phosphatidylserine decarboxylase (EC 4.1.1.65), encoded by 0000000.0.peg.3890 [g609].
- 1-anteisoheptadecanoyl-sn-glycerol 3-phosphate (14-methyl-hexadecanoyl, anteiso-C17) + fa12coa,Anteiso-C17:0 CoA Anteisoheptadecanoyl-CoA → Coenzyme A + 1,2-dianteisoheptadecanoyl-sn-glycerol 3-phosphate (14-methyl-hexadecanoyl, anteiso-C17) in the cytosol. anteisoheptadecanoyl-1-acylglycerol-3-phosphate O-acyltransferase (EC 2.3.1.51), encoded by 0000000.0.peg.2435 [g39] or 0000000.0.peg.866 [g40].
- CTP + proton + 1,2-dianteisoheptadecanoyl-sn-glycerol 3-phosphate (14-methyl-hexadecanoyl, anteiso-C17) → CDP-1,2-dianteisoheptadecanoylglycerol (14-methyl-hexadecanoyl, anteiso-C17) + Diphosphate in the cytosol. anteisoheptadecanoyl-phosphatidate cytidylyltransferase (EC 2.7.7.41), encoded by 0000000.0.peg.3843 [g216].
- CDP-1,2-dianteisoheptadecanoylglycerol (14-methyl-hexadecanoyl, anteiso-C17) + L-serine → CMP + proton + Phosphatidylserine (14-methyl-hexadecanoyl, anteiso-C17) in the cytosol. anteisoheptadecanoyl-CDPdiacylglycerol-serine O-phosphatidyltransferase (EC 2.7.8.8), encoded by 0000000.0.peg.3891 [g614].
- proton + Phosphatidylserine (14-methyl-hexadecanoyl, anteiso-C17) → carbon dioxide + Phosphatidylethanolamine (14-methyl-hexadecanoyl, anteiso-C17) in the cytosol. anteisoheptadecanoyl-phosphatidylserine decarboxylase (EC 4.1.1.65), encoded by 0000000.0.peg.3890 [g609].
- Water + 1,2-dianteisoheptadecanoyl-sn-glycerol 3-phosphate (14-methyl-hexadecanoyl, anteiso-C17) → 1,2-Dianteisoheptadecanoyl-sn-glycerol + hydrogenphosphate in the cytosol. anteisoheptadecanoyl-phosphatidic acid phosphatase (EC 3.1.3.4), no gene assigned.
- 1,2-Dianteisoheptadecanoyl-sn-glycerol + ATP → ADP + proton + 1,2-dianteisoheptadecanoyl-sn-glycerol 3-phosphate (14-methyl-hexadecanoyl, anteiso-C17) in the cytosol. anteisoheptadecanoyl-Diacylglycerol kinase (EC 2.7.1.107), encoded by 0000000.0.peg.1436 [g212].
- CTP + proton + 1,2-didodecanoyl-sn-glycerol 3-phosphate → CDP-1,2-didodecanoylglycerol + Diphosphate in the cytosol. CDP-diacylglycerol synthetase (n-C12:0) (EC 2.7.7.41), encoded by 0000000.0.peg.3843 [g216].
- CDP-1,2-didodecanoylglycerol + L-serine → CMP + proton + phosphatidylserine (didodecanoyl, n-C12:0) in the cytosol. Phosphatidylserine syntase (n-C12:0) (EC 2.7.8.8), encoded by 0000000.0.peg.3891 [g614].
- proton + phosphatidylserine (didodecanoyl, n-C12:0) → carbon dioxide + phosphatidylethanolamine (didodecanoyl, n-C12:0) in the cytosol. Phosphatidylserine decarboxylase (n-C12:0) (EC 4.1.1.65), encoded by 0000000.0.peg.3890 [g609].
- 1-tetradec-7-enoyl-sn-glycerol 3-phosphate + cis-tetradec-7-enoyl-[acyl-carrier protein] (n-C14:1) → acyl carrier protein + 1,2-ditetradec-7-enoyl-sn-glycerol 3-phosphate in the cytosol. 1-tetradec-7-enoyl-sn-glycerol 3-phosphate O-acyltransferase (n-C14:1) (EC 2.3.1.51), encoded by 0000000.0.peg.2435 [g39] or 0000000.0.peg.866 [g40].
- CTP + proton + 1,2-ditetradec-7-enoyl-sn-glycerol 3-phosphate → CDP-1,2-ditetradec-7-enoylglycerol + Diphosphate in the cytosol. CDP-diacylglycerol synthetase (n-C14:1) (EC 2.7.7.41), encoded by 0000000.0.peg.3843 [g216].
- CDP-1,2-ditetradec-7-enoylglycerol + L-serine → CMP + proton + phosphatidylserine (ditetradec-7-enoyl, n-C14:1) in the cytosol. Phosphatidylserine syntase (n-C14:1) (EC 2.7.8.8), encoded by 0000000.0.peg.3891 [g614].
- proton + phosphatidylserine (ditetradec-7-enoyl, n-C14:1) → carbon dioxide + phosphatidylethanolamine (ditetradec-7-enoyl, n-C14:1) in the cytosol. Phosphatidylserine decarboxylase (n-C14:1) (EC 4.1.1.65), encoded by 0000000.0.peg.3890 [g609].
- 1-hexadecanoyl-sn-glycerol 3-phosphate + Palmitoyl-ACP (n-C16:0ACP) → acyl carrier protein + 1,2-dihexadecanoyl-sn-glycerol 3-phosphate in the cytosol. 1-hexadecanoyl-sn-glycerol 3-phosphate O-acyltransferase (n-C16:0) (EC 2.3.1.51), encoded by 0000000.0.peg.2435 [g39] or 0000000.0.peg.866 [g40].
- 1-hexadec-9-enoyl-sn-glycerol 3-phosphate + cis-hexadec-9-enoyl-[acyl-carrier protein] (n-C16:1) → acyl carrier protein + 1,2-dihexadec-9-enoyl-sn-glycerol 3-phosphate in the cytosol. 1-hexadec-7-enoyl-sn-glycerol 3-phosphate O-acyltransferase (n-C16:1) (EC 2.3.1.51), encoded by 0000000.0.peg.2435 [g39] or 0000000.0.peg.866 [g40].
- CTP + proton + 1,2-dihexadec-9-enoyl-sn-glycerol 3-phosphate → CDP-1,2-dihexadec-9-enoylglycerol + Diphosphate in the cytosol. CDP-diacylglycerol synthetase (n-C16:1) (EC 2.7.7.41), encoded by 0000000.0.peg.3843 [g216].
- CDP-1,2-dihexadec-9-enoylglycerol + L-serine → CMP + proton + phosphatidylserine (dihexadec-9-enoyl, n-C16:1) in the cytosol. Phosphatidylserine syntase (n-C16:1) (EC 2.7.8.8), encoded by 0000000.0.peg.3891 [g614].
- proton + phosphatidylserine (dihexadec-9-enoyl, n-C16:1) → carbon dioxide + phosphatidylethanolamine (dihexadec-9enoyl, n-C16:1) in the cytosol. Phosphatidylserine decarboxylase (n-C16:1) (EC 4.1.1.65), encoded by 0000000.0.peg.3890 [g609].
- 1-octadecanoyl-sn-glycerol 3-phosphate + Octadecanoyl-ACP (n-C18:0ACP) → acyl carrier protein + 1,2-dioctadecanoyl-sn-glycerol 3-phosphate in the cytosol. 1-octadecanoyl-sn-glycerol 3-phosphate O-acyltransferase (n-C18:0) (EC 2.3.1.51), encoded by 0000000.0.peg.2435 [g39] or 0000000.0.peg.866 [g40].
- 1-octadec-11-enoyl-sn-glycerol 3-phosphate + cis-octadec-11-enoyl-[acyl-carrier protein] (n-C18:1) → acyl carrier protein + 1,2-dioctadec-11-enoyl-sn-glycerol 3-phosphate in the cytosol. 1-octadec-7-enoyl-sn-glycerol 3-phosphate O-acyltransferase (n-C18:1) (EC 2.3.1.51), encoded by 0000000.0.peg.2435 [g39] or 0000000.0.peg.866 [g40].
- CTP + proton + 1,2-dioctadec-11-enoyl-sn-glycerol 3-phosphate → CDP-1,2-dioctadec-11-enoylglycerol + Diphosphate in the cytosol. CDP-diacylglycerol synthetase (n-C18:1) (EC 2.7.7.41), encoded by 0000000.0.peg.3843 [g216].
- CDP-1,2-dioctadec-11-enoylglycerol + L-serine → CMP + proton + phosphatidylserine (dioctadec-11-enoyl, n-C18:1) in the cytosol. Phosphatidylserine syntase (n-C18:1) (EC 2.7.8.8), encoded by 0000000.0.peg.3891 [g614].
- proton + phosphatidylserine (dioctadec-11-enoyl, n-C18:1) → carbon dioxide + phosphatidylethanolamine (dioctadec-11-enoyl, n-C18:1) in the cytosol. Phosphatidylserine decarboxylase (n-C18:1) (EC 4.1.1.65), encoded by 0000000.0.peg.3890 [g609].
- 2 Phosphatidylglycerol (ditetradecanoyl, n-C14:0) ⇌ cardiolipin (tetratetradecanoyl, n-C14:0) + Glycerol in the cytosol. myristoyl-cardiolipin synthase (EC 2.7.8.-), encoded by 0000000.0.peg.3262 [g187] or 0000000.0.peg.3860 [g188].
- 2 Phosphatidylglycerol (dihexadecanoyl, n-C16:0) ⇌ cardiolipin (tetrahexadecanoyl, n-C16:0) + Glycerol in the cytosol. palmitoyl-cardiolipin synthase (EC 2.7.8.-), encoded by 0000000.0.peg.3262 [g187] or 0000000.0.peg.3860 [g188].
- 2 Phosphatidylglycerol (dioctadecanoyl, n-C18:0) ⇌ cardiolipin (tetraoctadecanoyl, n-C18:0) + Glycerol in the cytosol. stearoyl-cardiolipin synthase (EC 2.7.8.-), encoded by 0000000.0.peg.3262 [g187] or 0000000.0.peg.3860 [g188].
- 2 Phosphatidylglycerol (12-methyl-tetradecanoyl, anteiso-C15) ⇌ cardiolipin (12-methyl-tetradecanoyl, anteiso-C15) + Glycerol in the cytosol. anteisopentadecanoyl-cardiolipin synthase (EC 2.7.8.-), encoded by 0000000.0.peg.3262 [g187] or 0000000.0.peg.3860 [g188].
- 2 Phosphatidylglycerol (14-methyl-hexadecanoyl, anteiso-C17) ⇌ cardiolipin (14-methyl-hexadecanoyl, anteiso-C17) + Glycerol in the cytosol. anteisoheptadecanoyl-cardiolipin synthase (EC 2.7.8.-), encoded by 0000000.0.peg.3262 [g187] or 0000000.0.peg.3860 [g188].
- 2 Phosphatidylglycerol (12-methyltridecanoyl, iso-C14) ⇌ cardiolipin (12-methyl-tridecanoyl, iso-C14) + Glycerol in the cytosol. isotetradecanoyl-cardiolipin synthase (EC 2.7.8.-), encoded by 0000000.0.peg.3262 [g187] or 0000000.0.peg.3860 [g188].
- 2 Phosphatidylglycerol (13-methyltetradecanoyl, iso-C15) ⇌ cardiolipin (13-methyl-tetradecanoyl, iso-C15) + Glycerol in the cytosol. isopentadecanoyl-cardiolipin synthase (EC 2.7.8.-), encoded by 0000000.0.peg.3262 [g187] or 0000000.0.peg.3860 [g188].
- 2 Phosphatidylglycerol (14-methylpentadecanoyl, iso-C16) ⇌ cardiolipin (14-methyl-pentadecanoyl, iso-C16) + Glycerol in the cytosol. isohexadecanoyl-cardiolipin synthase (EC 2.7.8.-), encoded by 0000000.0.peg.3262 [g187] or 0000000.0.peg.3860 [g188].
- 2 Phosphatidylglycerol (15-methyl-hexadecanoyl, iso-C17) ⇌ cardiolipin (15-methyl-hexadecanoyl, iso-C17) + Glycerol in the cytosol. isoheptadecanoyl-cardiolipin synthase (EC 2.7.8.-), encoded by 0000000.0.peg.3262 [g187] or 0000000.0.peg.3860 [g188].
- 1,2-Diacyl-sn-glycerol (didodecanoyl, n-C12:0) + ATP → ADP + proton + 1,2-didodecanoyl-sn-glycerol 3-phosphate in the cytosol. diacylglycerol kinase (n-C12:0) (EC 2.7.1.107), encoded by 0000000.0.peg.1436 [g212].
- 1,2-Diacyl-sn-glycerol (ditetradecanoyl, n-C14:0) + ATP → ADP + proton + 1,2-ditetradecanoyl-sn-glycerol 3-phosphate in the cytosol. diacylglycerol kinase (n-C14:0) (EC 2.7.1.107), encoded by 0000000.0.peg.1436 [g212].
- 1,2-Diacyl-sn-glycerol (ditetradec-7-enoyl, n-C14:1) + ATP → ADP + proton + 1,2-ditetradec-7-enoyl-sn-glycerol 3-phosphate in the cytosol. diacylglycerol kinase (n-C14:1) (EC 2.7.1.107), encoded by 0000000.0.peg.1436 [g212].
- 1,2-Diacyl-sn-glycerol (dihexadecanoyl, n-C16:0) + ATP → ADP + proton + 1,2-dihexadecanoyl-sn-glycerol 3-phosphate in the cytosol. diacylglycerol kinase (n-C16:0) (EC 2.7.1.107), encoded by 0000000.0.peg.1436 [g212].
- 1,2-Diacyl-sn-glycerol (dihexadec-9-enoyl, n-C16:1) + ATP → ADP + proton + 1,2-dihexadec-9-enoyl-sn-glycerol 3-phosphate in the cytosol. diacylglycerol kinase (n-C16:1) (EC 2.7.1.107), encoded by 0000000.0.peg.1436 [g212].
- 1,2-Diacyl-sn-glycerol (dioctadec-11-enoyl, n-C18:1) + ATP → ADP + proton + 1,2-dioctadec-11-enoyl-sn-glycerol 3-phosphate in the cytosol. diacylglycerol kinase (n-C18:1) (EC 2.7.1.107), encoded by 0000000.0.peg.1436 [g212].
- sn-Glycero-3-phosphocholine + Water → Choline + Glycerol 3-phosphate + proton in the cytosol. Glycerophosphodiester phosphodiesterase (Glycerophosphocholine) (EC 3.1.4.46), encoded by 0000000.0.peg.1028 [g365] or 0000000.0.peg.3407 [g366].
- Glycerol 3-phosphate + Myristoyl-ACP (n-C14:0ACP) → 1-tetradecanoyl-sn-glycerol 3-phosphate + acyl carrier protein in the cytosol. glycerol-3-phosphate acyltransferase (C14:0) (EC 2.3.1.15), no gene assigned.
- 1-tetradecanoyl-sn-glycerol 3-phosphate + Myristoyl-ACP (n-C14:0ACP) → acyl carrier protein + 1,2-ditetradecanoyl-sn-glycerol 3-phosphate in the cytosol. 1-tetradecanoyl-sn-glycerol 3-phosphate O-acyltransferase (n-C14:0) (EC 2.3.1.51), encoded by 0000000.0.peg.2435 [g39] or 0000000.0.peg.866 [g40].
- Glycerol 3-phosphate + Nicotinamide adenine dinucleotide ⇌ Dihydroxyacetone phosphate + proton + Nicotinamide adenine dinucleotide - reduced in the cytosol. glycerol-3-phosphate dehydrogenase (NAD) (EC 1.1.1.94), encoded by 0000000.0.peg.387 [g306].
- sn-Glycero-3-phosphoethanolamine + Water → etha + Glycerol 3-phosphate + proton in the cytosol. Glycerophosphodiester phosphodiesterase (Glycerophosphoethanolamine) (EC 3.1.4.46), encoded by 0000000.0.peg.1028 [g365] or 0000000.0.peg.3407 [g366].
- Glycerophosphoglycerol + Water → Glycerol 3-phosphate + Glycerol + proton in the cytosol. Glycerophosphodiester phosphodiesterase (Glycerophosphoglycerol) (EC 3.1.4.46), encoded by 0000000.0.peg.1028 [g365] or 0000000.0.peg.3407 [g366].
- 1,2-Dianteisopentadecanoyl-sn-glycerol + ATP → ADP + proton + 1,2-dianteisopentadecanoyl-sn-glycerol 3-phosphate (12-methyl-tetradecanoyl, anteiso-C15) in the cytosol. anteisopentadecanoyl-Diacylglycerol kinase (EC 2.7.1.107), encoded by 0000000.0.peg.1436 [g212].
- 1,2-Diisohexadecanoyl-sn-glycerol + ATP → ADP + proton + 1,2-diisohexadecanoyl-sn-glycerol 3-phosphate (14-methyl-pentadecanoyl, iso-C16) in the cytosol. isohexadecanoyl-Diacylglycerol kinase (EC 2.7.1.107), encoded by 0000000.0.peg.1436 [g212].
- 1,2-Diisopentadecanoyl-sn-glycerol + ATP → ADP + proton + 1,2-diisopentadecanoyl-sn-glycerol 3-phosphate (13-methyl-tetradecanoyl, iso-C15) in the cytosol. isopentadecanoyl-Diacylglycerol kinase (EC 2.7.1.107), encoded by 0000000.0.peg.1436 [g212].
- 1,2-Diisotetradecanoyl-sn-glycerol + ATP → ADP + proton + 1,2-diisotetradecanoyl-sn-glycerol 3-phosphate (12-methyl-tridecanoyl, iso-C14) in the cytosol. isotetradecanoyl-Diacylglycerol kinase (EC 2.7.1.107), encoded by 0000000.0.peg.1436 [g212].

Genes: 0000000.0.peg.266, 0000000.0.peg.2435, 0000000.0.peg.866, 0000000.0.peg.3262, 0000000.0.peg.3860, 0000000.0.peg.1436, 0000000.0.peg.3843, 0000000.0.peg.387, 0000000.0.peg.1028, 0000000.0.peg.3407, 0000000.0.peg.3890, 0000000.0.peg.3891